reconC (gabrielatof/MCF7-Fn-MetabolicModel): Pentose phosphate pathway
Organism: Homo sapiens
13 reactions and 10 genes.

1. L-arabinitol 4-dehydrogenase, EC 1.1.1.12
   NAD(1-) + L-arabinitol <-> H+ + NADH(2-) + L-xylulose  (cytoplasm)
   Evidence: PMID 12359133, 13922173, 15234337

2. L-gulonate 3-dehydrogenase, EC 1.1.1.45
   NAD(1-) + L-gulonate <-> H+ + NADH(2-) + 3-dehydro-L-gulonate  (cytoplasm)
   Evidence: PMID 6821187

3. dehydro-L-gulonate decarboxylase, EC 4.1.1.34
   H+ + 3-dehydro-L-gulonate <-> CO2 + L-xylulose  (cytoplasm)
   Evidence: PMID 6821187

4. xylitol:NAD oxidoreductase Pentose and glucuronate interconversions EC:1.1.1.15
   NAD(1-) + xylitol <-> H+ + NADH(2-) + L-xylulose  (cytoplasm)
   Evidence: PMID 13373783

5. xylitol dehydrogenase (D-xyulose-forming), EC 1.1.1.9
   NAD(1-) + xylitol <-> H+ + NADH(2-) + D-xylulose  (cytoplasm)
   Evidence: PMID 6821187

6. xylulokinase, EC 2.7.1.17
   ATP(4-) + D-xylulose -> ADP(3-) + H+ + D-xylulose 5-phosphate(2-)  (cytoplasm)
   Genes: XYLB

7. ribulose 5-phosphate 3-epimerase, EC 5.1.3.1
   D-ribulose 5-phosphate(2-) <-> D-xylulose 5-phosphate(2-)  (cytoplasm)
   Genes: RPE

8. transketolase, EC 2.2.1.1
   alpha-D-ribofuranose 5-phosphate + D-xylulose 5-phosphate(2-) <-> glyceraldehyde 3-phosphate(2-) + sedoheptulose 7-phosphate(2-)  (cytoplasm)
   Genes: TKT or TKTL1 or TKTL2
   Note: SMP Two reactions for transketolase: TKT1 and TKT2

9. transketolase, EC 2.2.1.1
   D-xylulose 5-phosphate(2-) + D-erythrose 4-phosphate(2-) <-> glyceraldehyde 3-phosphate(2-) + D-fructose 6-phosphate(2-)  (cytoplasm)
   Genes: TKT or TKTL1 or TKTL2
   Note: SMP Two reactions for transketolase: TKT1 and TKT2

10. gulonate dehydrogenase, endoplasmic reticulum, EC 1.1.1.19
   H+ + NADPH(4-) + D-glucuronate <-> NADP(3-) + L-gulonate  (endoplasmic reticulum)
   Evidence: PMID 9296457

11. phosphopentomutase, EC 5.4.2.7
   alpha-D-ribose 1-phosphate(2-) <-> alpha-D-ribofuranose 5-phosphate  (cytoplasm)
   Genes: PGM1 or PGM2

12. phosphoribosylpyrophosphate synthetase, EC 2.7.6.1
   ATP(4-) + alpha-D-ribofuranose 5-phosphate -> H+ + AMP(2-) + 5-O-phosphonato-alpha-D-ribofuranosyl diphosphate(5-)  (cytoplasm)
   Genes: PRPS1 or PRPS1L1 or PRPS2

13. D-Ribose-5-phosphate ketol-isomerase Pentose phosphate pathway EC:5.3.1.6
   alpha-D-ribofuranose 5-phosphate <-> D-ribulose 5-phosphate(2-)  (endoplasmic reticulum)
   Evidence: PMID 14690456, 14988808, 15234337, 2843500